A KEGG organism pathway
Organism: Bradyrhizobium genosp. A (Prokaryotes > Bacteria > Alphaproteobacteria > Bradyrhizobium)
The steps and any description are KEGG's general ones. This genome's genes are matched to them by orthology.
Only part of this genome's gene assignments is listed here.

[Genes]
* ACP2YP_04085: AMP-dependent synthetase/ligase [K01897; EC 6.2.1.3]
* ACP2YP_13080: ABC transporter ATP-binding protein [K01996]
* ACP2YP_39075: ABC transporter ATP-binding protein [K01996]
* ACP2YP_31930: ABC transporter permease [K01997]
* ACP2YP_36185: branched-chain amino acid ABC transporter permease [K01998]
* ACP2YP_00635: ABC transporter substrate-binding protein [K01999]
* ACP2YP_04790: ABC transporter substrate-binding protein [K01999]
* ACP2YP_08875: branched-chain amino acid ABC transporter substrate-binding protein [K01999]
* ACP2YP_15330: ABC transporter substrate-binding protein [K01999]
* ACP2YP_17810: ABC transporter substrate-binding protein [K01999]
* ACP2YP_18975: ABC transporter substrate-binding protein [K01999]
* ACP2YP_27465: ABC transporter substrate-binding protein [K01999]
* ACP2YP_31935: ABC transporter substrate-binding protein [K01999]
* ACP2YP_33905: substrate-binding domain-containing protein [K01999]
* ACP2YP_36205: ABC transporter substrate-binding protein [K01999]
* ACP2YP_04115: ABC transporter substrate-binding protein [K02035]
* ACP2YP_07195: ABC transporter substrate-binding protein [K02035]
* ACP2YP_07220: ABC transporter permease [K02054]
* secA (ACP2YP_03105): preprotein translocase subunit SecA [K03070; EC 7.4.2.8]
* secB (ACP2YP_01335): preprotein translocase subunit SecB [K03071]
* secE (ACP2YP_24460): preprotein translocase subunit SecE [K03073]
* secG (ACP2YP_21450): preprotein translocase subunit SecG [K03075]
* ffh (ACP2YP_02140): signal recognition particle subunit SRP54 [K03106; EC 3.6.5.4]
* ftsY (ACP2YP_02180): fused signal recognition particle receptor [K03110]
* yajC (ACP2YP_21145): preprotein translocase subunit YajC [K03210]
* yidC (ACP2YP_37410): YidC/Oxa1 family membrane protein insertase [K03217]
* hfq (ACP2YP_19895): host factor-I protein [K03666]
* trbL (ACP2YP_34740): type IV secretion system protein TrbL [K07344]
* ACP2YP_27565: Crp/Fnr family transcriptional regulator [K10914]
* ribD (ACP2YP_22505): diaminohydroxyphosphoribosylaminopyrimidine deaminase / 5-amino-6-(5-phosphoribosylamino)uracil reductase [K11752; EC 3.5.4.26, 1.1.1.193]
* ACP2YP_38260: acyl-homoserine-lactone synthase [K18096; EC 2.3.1.228, 2.3.1.229, 2.3.1.-]
* trbB (ACP2YP_34770): type IV secretion system protein TrbB [K20527; EC 7.4.2.8]
* trbG (ACP2YP_34730): type IV secretion system protein TrbG [K20532]

The pathway described above: Quorum sensing - Bradyrhizobium genosp. A
KEGG pathway bgea02024
Class: Cellular Processes > Cellular community - prokaryotes
